Purine metabolism in Escherichia coli (strain ATCC 55124 / KO11)
Subsystem of Path2Models BMID000000141052, a genome-scale metabolic model of Escherichia coli (strain ATCC 55124 / KO11). It holds 111 reactions and 154 genes.
The model assigns no subsystems; reactions are grouped by the KEGG pathway of their KEGG reaction, so a group may be only a fragment of its pathway. Arrows are two-way because the pipeline did not curate directions.

reaction | equation | compartment | EC | gene rule | PMID
MNXR4545_i: ATP:pyruvate 2-O-phosphotransferase | pyruvate + ATP <-> H(+) + ADP + phosphoenolpyruvate | intracellular | 2.7.1.40 | EKO11_1915 or EKO11_2099 or EKO11_1215 or EKO11_2073 or MetaCyc_GI1Q_1957_MONOMER or MetaCyc_GI1Q_2141_MONOMER | -
MNXR59149_i: GTP:pyruvate 2-O-phosphotransferase | H(+) + pyruvate + GTP <-> H(+) + GDP(2-) + phosphoenolpyruvate | intracellular | 2.7.1.40 | EKO11_1915 or EKO11_2099 or EKO11_1215 | -
MNXR55888_i: 2'-Deoxyguanosine 5'-diphosphate:oxidized-thioredoxin 2'-oxidoreductase | thioredoxin + GDP(2-) <-> thioredoxin disulfide + H2O + dGDP | intracellular | 1.17.4.1 | EKO11_1095 or EKO11_1096 or EKO11_1526 or EKO11_1527 or MetaCyc_GI1Q_1117_MONOMER or MetaCyc_GI1Q_1560_MONOMER | -
MNXR55214_i: ATP:dGMP phosphotransferase | dGDP + ADP <-> ATP + dGMP(2-) | intracellular | 2.7.4.12, 2.7.4.8 | EKO11_0075 | -
MNXR3881_i: 2'-Deoxyguanosine 5'-monophosphate phosphohydrolase | H2O + dGMP(2-) <-> 2'-deoxyguanosine + phosphate | intracellular | 3.1.3.2, 3.1.3.31, 3.1.3.5, 3.1.3.6, 3.6.1.11 | EKO11_1025 or EKO11_1474 or EKO11_3367 or EKO11_3941 or EKO11_4041 | -
MNXR4525_i: Deoxyguanosine:orthophosphate ribosyltransferase | guanine + 2-deoxy-alpha-D-ribose 1-phosphate(2-) <-> 2'-deoxyguanosine + phosphate | intracellular | 2.4.2.1, 2.4.2.4 | EKO11_3930 or MetaCyc_GI1Q_4005_MONOMER | -
MNXR3905_i: dGTP triphosphohydrolase | H2O + dGTP(3-) <-> H(+) + triphosphate(4-) + 2'-deoxyguanosine | intracellular | 3.1.5.1 | EKO11_3756 or MetaCyc_GI1Q_3831_MONOMER | -
MNXR1527_i: ATP:deoxyguanosine 5'-phosphotransferase | H(+) + dGMP(2-) + ADP <-> ATP + 2'-deoxyguanosine | intracellular | 2.7.1.113, 2.7.1.74 | EKO11_1025 or EKO11_1474 or EKO11_3367 or EKO11_3941 or EKO11_4041 | -
MNXR3894_i: 2'-Deoxyguanosine 5'-triphosphate diphosphohydrolase | H2O + dGTP(3-) <-> H(+) + diphosphate(3-) + dGMP(2-) | intracellular | 3.5.4.25, 3.6.1.-, 3.6.1.19, 3.6.1.23, 3.6.1.55, 3.6.1.56 | EKO11_0774 | -
MNXR55597_i: 5-phosphoribosylamine:diphosphate phospho-alpha-D-ribosyltransferase (glutamate-amidating) | H2O + L-glutamine zwitterion + 5-phosphoribosyl diphosphate <-> diphosphate(3-) + 5-phosphonato-D-ribosylaminium(1-) + L-glutamate | intracellular | 2.4.2.14 | EKO11_1453 or MetaCyc_GI1Q_1486_MONOMER | -
MNXR32727_i: Xanthosine-5'-phosphate:L-glutamine amido-ligase (AMP-forming) | H2O + 5'-xanthylate(2-) + ATP + L-glutamine zwitterion <-> 2 H(+) + diphosphate(3-) + GMP(3-) + AMP + L-glutamate | intracellular | 6.3.4.1, 6.3.5.2 | EKO11_1226 or MetaCyc_GI1Q_1252_MONOMER or MetaCyc_GI1Q_3746_MONOMER | -
MNXR55855_i: 5'-Phosphoribosylformylglycinamide:L-glutamine amido-ligase (ADP-forming) | H2O + ATP + L-glutamine zwitterion + N(2)-formyl-N(1)-(5-phospho-D-ribosyl)glycinamide(2-) <-> H(+) + 2-(Formamido)-N1-(5-prime-phosphoribosyl)acetamidine + ADP + L-glutamate + phosphate | intracellular | 6.3.5.3 | EKO11_1176 or MetaCyc_GI1Q_1202_MONOMER | -
MNXR55853_i: 2-(Formamido)-N1-(5-phosphoribosyl)acetamidine cyclo-ligase (ADP-forming) | H(+) + ATP + 2-(Formamido)-N1-(5-prime-phosphoribosyl)acetamidine <-> H(+) + 5-amino-1-(5-phosphonato-D-ribosyl)imidazol-3-ium + ADP + phosphate | intracellular | 6.3.3.1 | EKO11_1235 or MetaCyc_GI1Q_1261_MONOMER | -
MNXR590_i: 5-amino-1-(5-phospho-D-ribosyl)imidazole:carbon-dioxide ligase (ADP-forming) | 2 H(+) + 5-carboxylatoamino-1-(5-O-phosphonato-D-ribosyl)imidazole(3-) + ADP + phosphate <-> ATP + 5-amino-1-(5-phosphonato-D-ribosyl)imidazol-3-ium + bicarbonate | intracellular | 6.3.4.18 | EKO11_3325 or MetaCyc_GI1Q_3390_MONOMER | -
MNXR592_i: 1-(5-phospho-D-ribosyl)-5-amino-4-imidazolecarboxylate carboxy-lyase | 2 H(+) + 5-amino-1-(5-phosphonato-D-ribosyl)imidazole-4-carboxylate <-> CO(2) + 5-amino-1-(5-phosphonato-D-ribosyl)imidazol-3-ium | intracellular | 4.1.1.21 | MetaCyc_GI1Q_1963_MONOMER or MetaCyc_GI1Q_3389_MONOMER or MetaCyc_GI1Q_3390_MONOMER | -
MNXR56553_i: allantoate amidinohydrolase (decarboxylating) | 2 H(+) + H2O + allantoate <-> CO(2) + NH4(+) + (S)-2-ureidoglycine | intracellular | 3.5.3.9 | EKO11_3331 | -
MNXR59879_i: Ureidoglycine aminohydrolase | H2O + (S)-2-ureidoglycine <-> NH4(+) + (-)-ureidoglycolate | intracellular | 3.5.3.-, 3.5.3.9 | EKO11_3332 | -
MNXR1403_i: Deoxyadenosine aminohydrolase | H(+) + H2O + 2'-deoxyadenosine <-> NH4(+) + 2'-deoxyinosine | intracellular | 3.5.4.17, 3.5.4.4 | EKO11_2153 or MetaCyc_GI1Q_2197_MONOMER | -
MNXR4527_i: Deoxyinosine:orthophosphate ribosyltransferase | hypoxanthine + 2-deoxy-alpha-D-ribose 1-phosphate(2-) <-> phosphate + 2'-deoxyinosine | intracellular | 2.4.2.1, 2.4.2.4 | EKO11_3930 or MetaCyc_GI1Q_4005_MONOMER | -
MNXR466_i: Adenosine aminohydrolase | H(+) + H2O + adenosine <-> NH4(+) + inosine | intracellular | 3.5.4.4 | EKO11_2153 or MetaCyc_GI1Q_2197_MONOMER | -
MNXR3111_i: ATP:inosine 5'-phosphotransferase | H(+) + IMP(2-) + ADP <-> ATP + inosine | intracellular | 2.7.1.73 | EKO11_3370 or MetaCyc_GI1Q_3435_MONOMER | -
MNXR3873_i: Inosine 5'-monophosphate phosphohydrolase | inosine + phosphate <-> IMP(2-) + H2O | intracellular | 3.1.3.1, 3.1.3.31, 3.1.3.5 | EKO11_1025 or EKO11_1474 or EKO11_3367 or EKO11_3941 or EKO11_4041 or MetaCyc_GI1Q_3432_MONOMER | -
MNXR54990_i: IMP:L-aspartate ligase (GDP-forming) | H(+) + IMP(2-) + L-aspartate(1-) + GTP <-> 2 H(+) + GDP(2-) + N(6)-(1,2-dicarboxylatoethyl)-AMP(4-) + phosphate | intracellular | 6.3.4.4 | EKO11_4135 or MetaCyc_GI1Q_4214_MONOMER | -
MNXR514_i: N6-(1,2-dicarboxyethyl)AMP AMP-lyase (fumarate-forming) | AMP + fumarate(2-) <-> N(6)-(1,2-dicarboxylatoethyl)-AMP(4-) | intracellular | 4.3.2.2 | EKO11_2703 or MetaCyc_GI1Q_2751_MONOMER | -
MNXR55568_i: ATP:GMP phosphotransferase | H(+) + GMP(3-) + ATP <-> GDP(2-) + ADP | intracellular | 2.7.4.8 | EKO11_0075 or MetaCyc_GI1Q_76_MONOMER | -
MNXR55843_i: guanosine-3',5'-bis(diphosphate) 3'-diphosphohydrolase | H(+) + guanosine 3',5'-bis(diphosphate) + H2O <-> diphosphate(3-) + GDP(2-) | intracellular | 3.1.7.2 | EKO11_0073 or MetaCyc_GI1Q_74_MONOMER | -
MNXR59154_i: polyribonucleotide:phosphate guanylyltransferase | A 3'-phosphopolynucleotide + phosphate <-> GDP(2-) + A 3'-phosphopolynucleotide | intracellular | 2.7.7.8 | EKO11_0552 | -
MNXR59152_i: polyribonucleotide:phosphate adenylyltransferase | A 3'-phosphopolynucleotide + phosphate <-> A 3'-phosphopolynucleotide + ADP | intracellular | 2.7.7.8 | EKO11_0552 | -
MNXR59150_i: ATP:polynucleotide adenylyltransferase | ATP + A 3'-phosphopolynucleotide <-> diphosphate(3-) + A 3'-phosphopolynucleotide | intracellular | 2.7.7.19, 2.7.7.48, 2.7.7.6 | EKO11_0074 or EKO11_0436 or EKO11_4333 or EKO11_4334 | -
MNXR59156_i: GTP:RNA guanylyltransferase (DNA-directed) | A 3'-phosphopolynucleotide + GTP <-> diphosphate(3-) + A 3'-phosphopolynucleotide | intracellular | 2.7.7.48, 2.7.7.6 | EKO11_0074 or EKO11_0436 or EKO11_4333 or EKO11_4334 | -
MNXR485_i: ATP diphosphate-lyase (cyclizing; 3',5'-cyclic-AMP-forming) | ATP <-> diphosphate(3-) + 3',5'-cyclic AMP(1-) | intracellular | 4.6.1.1 | EKO11_4553 or MetaCyc_GI1Q_677_MONOMER or MetaCyc_GI1Q_4653_MONOMER | -
MNXR14582_i: Deoxyadenosine 5'-triphosphate:DNA deoxynucleotidyltransferase (DNA-directed) | diphosphate(3-) + DNA <-> dATP + DNA | intracellular | 2.7.7.7 | EKO11_0002 or EKO11_1929 or EKO11_2735 or EKO11_3226 or EKO11_3377 or EKO11_3708 or EKO11_3734 or EKO11_3943 or EKO11_4054 or EKO11_4500 | -
MNXR4645_i: 2'-Deoxyadenosine 5'-triphosphate:oxydized-thioredoxin 2'-oxidoreductase | thioredoxin + ATP <-> thioredoxin disulfide + H2O + dATP | intracellular | 1.17.4.2 | EKO11_4073 | -
MNXR55765_i: ATP:dADP phosphotransferase | ATP + dADP <-> dATP + ADP | intracellular | 2.7.4.6 | EKO11_1215 or EKO11_1915 or EKO11_2099 or MetaCyc_GI1Q_1241_MONOMER | -
MNXR59224_i: dATP:pyruvate 2-O-phosphotransferase | pyruvate + dATP <-> H(+) + dADP + phosphoenolpyruvate | intracellular | 2.7.1.40 | EKO11_1915 or EKO11_2099 or EKO11_1215 | -
MNXR55886_i: 2'-Deoxyadenosine 5'-diphosphate:oxidized-thioredoxin 2'-oxidoreductase | thioredoxin + ADP <-> thioredoxin disulfide + H2O + dADP | intracellular | 1.17.4.1 | EKO11_1095 or EKO11_1096 or EKO11_1526 or EKO11_1527 or MetaCyc_GI1Q_1116_MONOMER or MetaCyc_GI1Q_1559_MONOMER | -
MNXR55198_i: ATP:dAMP phosphotransferase | dADP + ADP <-> ATP + dAMP | intracellular | 2.7.4.11, 2.7.4.3 | EKO11_3373 | -
MNXR3879_i: 2'-Deoxyadenosine 5'-monophosphate phosphohydrolase | H2O + dAMP <-> 2'-deoxyadenosine + phosphate | intracellular | 3.1.3.5 | EKO11_1025 or EKO11_1474 or EKO11_3367 or EKO11_3941 or EKO11_4041 | -
MNXR4523_i: Deoxyadenosine:orthophosphate ribosyltransferase | adenine + 2-deoxy-alpha-D-ribose 1-phosphate(2-) <-> 2'-deoxyadenosine + phosphate | intracellular | 2.4.2.1, 2.4.2.4 | EKO11_3930 or MetaCyc_GI1Q_4005_MONOMER | -
MNXR1405_i: ATP:deoxyadenosine 5'-phosphotransferase | H(+) + dAMP + ADP <-> ATP + 2'-deoxyadenosine | intracellular | 2.7.1.74, 2.7.1.76 | EKO11_1025 or EKO11_1474 or EKO11_3367 or EKO11_3941 or EKO11_4041 | -
MNXR4647_i: 2'-Deoxyguanosine 5'-triphosphate:oxydized-thioredoxin 2'-oxidoreductase | thioredoxin + GTP <-> thioredoxin disulfide + H2O + dGTP(3-) | intracellular | 1.17.4.2 | EKO11_4073 | -
MNXR55762_i: ATP:dGDP phosphotransferase | H(+) + ATP + dGDP <-> dGTP(3-) + ADP | intracellular | 2.7.4.6 | EKO11_1215 or EKO11_1915 or EKO11_2099 or MetaCyc_GI1Q_1241_MONOMER | -
MNXR14583_i: Deoxyguanosine 5'-triphosphate:DNA deoxynucleotidyltransferase (DNA-directed) | diphosphate(3-) + DNA <-> dGTP(3-) + DNA | intracellular | 2.7.7.7 | EKO11_0002 or EKO11_1929 or EKO11_2735 or EKO11_3226 or EKO11_3377 or EKO11_3708 or EKO11_3734 or EKO11_3943 or EKO11_4054 or EKO11_4500 | -
MNXR59293_i: dGTP:pyruvate 2-O-phosphotransferase | pyruvate + dGTP(3-) <-> H(+) + dGDP + phosphoenolpyruvate | intracellular | 2.7.1.40 | EKO11_1915 or EKO11_2099 or EKO11_1215 | -
MNXR54984_i: AMP:diphosphate phospho-D-ribosyltransferase | adenine + 5-phosphoribosyl diphosphate <-> diphosphate(3-) + AMP | intracellular | 2.4.2.7, 2.4.2.8 | EKO11_3378 or MetaCyc_GI1Q_3443_MONOMER | -
MNXR2788_i: Xanthosine-5'-phosphate:ammonia ligase (AMP-forming) | 2 H(+) + diphosphate(3-) + GMP(3-) + AMP <-> NH4(+) + 5'-xanthylate(2-) + ATP | intracellular | 6.3.4.1, 6.3.5.2 | EKO11_1226 or MetaCyc_GI1Q_1252_MONOMER | -
MNXR473_i: Adenine aminohydrolase | H(+) + adenine + H2O <-> NH4(+) + hypoxanthine | intracellular | 3.5.4.2 | EKO11_0038 or MetaCyc_GI1Q_38_MONOMER | -
MNXR55640_i: IMP:diphosphate phospho-D-ribosyltransferase | hypoxanthine + 5-phosphoribosyl diphosphate <-> diphosphate(3-) + IMP(2-) | intracellular | 2.4.2.8 | EKO11_3791 or MetaCyc_GI1Q_3866_MONOMER | -
MNXR2787_i: inosine-5'-phosphate:NADP+ oxidoreductase (aminating) | 2 H(+) + GMP(3-) + NADPH <-> IMP(2-) + NH4(+) + NADP(+) | intracellular | 1.6.6.8, 1.7.1.7 | EKO11_3811 or MetaCyc_GI1Q_3886_MONOMER | -
MNXR3100_i: IMP:NAD+ oxidoreductase | H(+) + NADH(2-) + 5'-xanthylate(2-) <-> IMP(2-) + H2O + NAD(+) | intracellular | 1.1.1.205 | EKO11_1225 or MetaCyc_GI1Q_1251_MONOMER | -
MNXR3904_i: Inosine 5'-triphosphate pyrophosphohydrolase | H2O + ITP(3-) <-> H(+) + diphosphate(3-) + IMP(2-) | intracellular | 3.6.1.-, 3.6.1.19, 3.6.1.8 | EKO11_0987 or EKO11_0774 | -
MNXR3099_i: IMP 1,2-hydrolase (decyclizing) | IMP(2-) + H2O <-> 5-formamido-1-(5-phospho-D-ribosyl)imidazole-4-carboxamide(2-) | intracellular | 2.1.2.3, 3.5.4.10 | EKO11_4314 or MetaCyc_GI1Q_4401_MONOMER | -
MNXR588_i: 10-Formyltetrahydrofolate:5'-phosphoribosyl-5-amino-4-imidazolecarboxamide formyltransferase | 10-formyltetrahydrofolate(2-) + 5-amino-1-(5-phospho-D-ribosyl)imidazole-4-carboxamide(2-) <-> 5-formamido-1-(5-phospho-D-ribosyl)imidazole-4-carboxamide(2-) + (6S)-5,6,7,8-tetrahydrofolate | intracellular | 2.1.2.3 | EKO11_4314 or EKO11_1234 or EKO11_1921 or MetaCyc_GI1Q_4401_MONOMER | -
MNXR589_i: 5-formaminoimidazole-4-carboxamide-1-beta-D-ribofuranosyl 5'-monophosphate synthetase | ATP + 5-amino-1-(5-phospho-D-ribosyl)imidazole-4-carboxamide(2-) + formate <-> 5-formamido-1-(5-phospho-D-ribosyl)imidazole-4-carboxamide(2-) + ADP + phosphate | intracellular | 6.3.4.- | EKO11_4314 | -
MNXR2551_i: 10-Formyltetrahydrofolate:5'-phosphoribosylglycinamide formyltransferase | H(+) + N(2)-formyl-N(1)-(5-phospho-D-ribosyl)glycinamide(2-) + (6S)-5,6,7,8-tetrahydrofolate <-> 10-formyltetrahydrofolate(2-) + N(1)-(5-phospho-D-ribosyl)glycinamide(1-) | intracellular | 2.1.2.2 | EKO11_1234 or EKO11_1921 or EKO11_4314 or MetaCyc_GI1Q_1260_MONOMER | -
MNXR4421_i: 5-Phospho-D-ribosylamine:glycine ligase (ADP-forming) | H(+) + N(1)-(5-phospho-D-ribosyl)glycinamide(1-) + ADP + phosphate <-> glycine + ATP + 5-phosphonato-D-ribosylaminium(1-) | intracellular | 6.3.4.13 | EKO11_4315 or MetaCyc_GI1Q_4402_MONOMER | -
MNXR56494_i: 5'-Inosinate phosphoribohydrolase | hypoxanthine + D-ribose 5-phosphate <-> IMP(2-) + H2O | intracellular | 3.2.2.12 | EKO11_3791 | -
MNXR56050_i: XMP:pyrophosphate phosphoribosyltransferase | 9H-xanthine + 5-phosphoribosyl diphosphate <-> diphosphate(3-) + 5'-xanthylate(2-) | intracellular | 2.4.2.22, 2.4.2.8 | EKO11_3791 or EKO11_3569 or MetaCyc_GI1Q_3637_MONOMER | -
MNXR55611_i: GMP:diphosphate 5-phospho-alpha-D-ribosyltransferase | guanine + 5-phosphoribosyl diphosphate <-> diphosphate(3-) + GMP(3-) | intracellular | 2.4.2.22, 2.4.2.7, 2.4.2.8 | EKO11_3791 or EKO11_3569 or EKO11_3378 or MetaCyc_GI1Q_3866_MONOMER | -
MNXR3882_i: Guanosine 5'-monophosphate phosphohydrolase | guanosine + phosphate <-> GMP(3-) + H2O | intracellular | 3.1.3.1, 3.1.3.2, 3.1.3.25, 3.1.3.31, 3.1.3.5, 3.1.3.6, 3.6.1.11 | EKO11_1025 or EKO11_1474 or EKO11_3367 or EKO11_3941 or EKO11_4041 or MetaCyc_GI1Q_3432_MONOMER | -
MNXR2817_i: ATP:guanosine 5'-phosphotransferase | H(+) + GMP(3-) + ADP <-> ATP + guanosine | intracellular | 2.7.1.73 | EKO11_3370 or MetaCyc_GI1Q_3435_MONOMER | -
MNXR4524_i: guanosine:phosphate alpha-D-ribosyltransferase | guanine + alpha-D-ribose 1-phosphate(2-) <-> guanosine + phosphate | intracellular | 2.4.2.1, 2.4.2.15 | EKO11_3930 | -
MNXR56161_i: Guanosine ribohydrolase | H2O + guanosine <-> guanine + beta-D-ribose | intracellular | 3.2.2.1, 3.2.2.2, 3.2.2.8 | EKO11_1592 | -
MNXR56144_i: Inosine ribohydrolase | H2O + inosine <-> hypoxanthine + beta-D-ribose | intracellular | 3.2.2.1, 3.2.2.2, 3.2.2.8 | EKO11_1592 | -
MNXR56080_i: Adenosine ribohydrolase | H2O + adenosine <-> adenine + beta-D-ribose | intracellular | 3.2.2.1, 3.2.2.7, 3.2.2.8 | EKO11_1592 or EKO11_3930 | -
MNXR55044_i: AMP phosphoribohydrolase | adenine + D-ribose 5-phosphate <-> AMP + H2O | intracellular | 3.2.2.4 | EKO11_1796 or MetaCyc_GI1Q_1833_MONOMER | -
MNXR4522_i: Adenosine:phosphate alpha-D-ribosyltransferase | adenosine + phosphate <-> adenine + alpha-D-ribose 1-phosphate(2-) | intracellular | 2.4.2.1, 2.4.2.28 | EKO11_3930 or EKO11_1592 or MetaCyc_GI1Q_4005_MONOMER | -
MNXR55844_i: D-Ribose 1,5-phosphomutase | alpha-D-ribose 1-phosphate(2-) <-> D-ribose 5-phosphate | intracellular | 5.4.2.2, 5.4.2.7 | EKO11_3931 or EKO11_3189 or MetaCyc_GI1Q_367_MONOMER or MetaCyc_GI1Q_4006_MONOMER | -
MNXR55861_i: ATP:D-ribose-5-phosphate diphosphotransferase | H(+) + AMP + 5-phosphoribosyl diphosphate <-> ATP + D-ribose 5-phosphate | intracellular | 2.7.6.1 | EKO11_2647 or MetaCyc_GI1Q_2695_MONOMER | -
MNXR54983_i: ADP-ribose ribophosphohydrolase | H2O + ADP-D-ribose <-> 2 H(+) + AMP + D-ribose 5-phosphate | intracellular | 3.6.1.-, 3.6.1.13, 3.6.1.21, 3.6.1.53 | EKO11_0684 or EKO11_0348 or MetaCyc_GI1Q_697_MONOMER | -
MNXR4528_i: Xanthosine:orthophosphate ribosyltransferase | 9H-xanthine + alpha-D-ribose 1-phosphate(2-) <-> xanthosine + phosphate | intracellular | 2.4.2.-, 2.4.2.1 | EKO11_3930 or MetaCyc_GI1Q_4005_MONOMER | -
MNXR3872_i: Xanthosine 5'-phosphate phosphohydrolase | H2O + 5'-xanthylate(2-) <-> xanthosine + phosphate | intracellular | 3.1.3.5 | EKO11_1025 or EKO11_1474 or EKO11_3367 or EKO11_3941 or EKO11_4041 or MetaCyc_GI1Q_3432_MONOMER | -
MNXR4526_i: inosine:phosphate alpha-D-ribosyltransferase | hypoxanthine + alpha-D-ribose 1-phosphate(2-) <-> inosine + phosphate | intracellular | 2.4.2.1, 2.4.2.15, 2.4.2.44 | EKO11_3930 or MetaCyc_GI1Q_4005_MONOMER | -
MNXR3054_i: hypoxanthine:NAD+ oxidoreductase | H2O + hypoxanthine + NAD(+) <-> H(+) + NADH(2-) + 9H-xanthine | intracellular | 1.1.1.204, 1.17.1.4 | EKO11_0863 or EKO11_0864 or EKO11_0865 or EKO11_3559 or EKO11_3560 or EKO11_3561 or MetaCyc_GI1Q_880_MONOMER | -
MNXR5296_i: (S)-Ureidoglycolate:NAD+ oxidoreductase | H(+) + NADH(2-) + oxalurate <-> (-)-ureidoglycolate + NAD(+) | intracellular | 1.1.1.154 | EKO11_3330 | -
MNXR5348_i: xanthine:NAD+ oxidoreductase | H(+) + NADH(2-) + 7,9-dihydro-1H-purine-2,6,8(3H)-trione <-> 9H-xanthine + H2O + NAD(+) | intracellular | 1.1.1.204, 1.17.1.4 | EKO11_0863 or EKO11_0864 or EKO11_0865 or EKO11_3559 or EKO11_3560 or EKO11_3561 | -
MNXR2844_i: Guanine aminohydrolase | H(+) + H2O + guanine <-> NH4(+) + 9H-xanthine | intracellular | 3.5.4.3 | EKO11_0848 or MetaCyc_GI1Q_864_MONOMER | -
MNXR5248_i: (S)-ureidoglycolate amidohydrolase (decarboxylating) | 2 H(+) + H2O + (-)-ureidoglycolate <-> CO(2) + 2 NH4(+) + glyoxylate | intracellular | 3.5.3.19 | EKO11_3341 or MetaCyc_GI1Q_3406_MONOMER | -
MNXR1064_i: ATP:carbamate phosphotransferase | 2 H(+) + carbamoyl phosphate(2-) + ADP <-> CO(2) + NH4(+) + ATP | intracellular | 2.7.2.2 | EKO11_0857 or EKO11_3326 or EKO11_3522 or MetaCyc_GI1Q_873_MONOMER or MetaCyc_GI1Q_3391_MONOMER or MetaCyc_GI1Q_3589_MONOMER | -
MNXR60197_i: 2-oxo-4-hydroxy-4-carboxy-5-ureidoimidazoline decarboxylase | H(+) + 5-hydroxy-2-oxo-4-ureido-2,5-dihydro-1H-imidazole-5-carboxylate <-> CO(2) + Allantoin | intracellular | 4.1.1.-, 4.1.1.n1 | - | -
MNXR55024_i: Allantoin amidohydrolase | H2O + Allantoin <-> H(+) + allantoate | intracellular | 3.5.2.5 | EKO11_3335 or MetaCyc_GI1Q_3400_MONOMER | -
MNXR665_i: Allantoate amidinohydrolase | H2O + allantoate <-> urea + (-)-ureidoglycolate | intracellular | 3.5.3.4 | - | -
MNXR6856_i: (S)-Ureidoglycolate:NADP+ oxidoreductase | H(+) + oxalurate + NADPH <-> (-)-ureidoglycolate + NADP(+) | intracellular | 1.1.1.154 | EKO11_3330 or MetaCyc_GI1Q_3395_MONOMER | -
MNXR5351_i: Hypoxanthine:oxygen oxidoreductase | H2O + hypoxanthine + dioxygen <-> 9H-xanthine + hydrogen peroxide | intracellular | 1.17.1.4, 1.17.3.2, 1.2.3.11 | EKO11_0863 or EKO11_0864 or EKO11_0865 or EKO11_3559 or EKO11_3560 or EKO11_3561 | -
MNXR5352_i: Xanthine:oxygen oxidoreductase | hydrogen peroxide + 7,9-dihydro-1H-purine-2,6,8(3H)-trione <-> 9H-xanthine + H2O + dioxygen | intracellular | 1.17.3.2 | EKO11_0863 or EKO11_0864 or EKO11_0865 or EKO11_3559 or EKO11_3560 or EKO11_3561 | -
MNXR3897_i: GTP diphosphohydrolase (diphosphate-forming) | H2O + GTP <-> H(+) + diphosphate(3-) + GMP(3-) | intracellular | 3.5.4.25, 3.6.1.19, 3.6.1.55, 3.6.1.8, 3.6.1.9 | EKO11_0987 or EKO11_0774 | -
MNXR4764_i: ATP:sulfate adenylyltransferase | H(+) + ATP + sulfate <-> diphosphate(3-) + adenosine 5'-phosphosulfate | intracellular | 2.7.7.4 | EKO11_1017 or EKO11_1018 or MetaCyc_GI1Q_1033_MONOMER or MetaCyc_GI1Q_1034_MONOMER | -
MNXR513_i: ATP:adenylylsulfate 3'-phosphotransferase | H(+) + 3'-phosphoadenosine-5'-phosphosulfate + ADP <-> adenosine 5'-phosphosulfate + ATP | intracellular | 2.7.1.25 | EKO11_1019 or EKO11_4094 or MetaCyc_GI1Q_1035_MONOMER | -
MNXR3896_i: XTP pyrophosphohydrolase | H(+) + diphosphate(3-) + 5'-xanthylate(2-) <-> XTP(3-) + H2O | intracellular | 3.6.1.-, 3.6.1.19 | EKO11_0774 | -
MNXR3901_i: ATP diphosphohydrolase (diphosphate-forming) | H2O + ATP <-> H(+) + diphosphate(3-) + AMP | intracellular | 3.6.1.8, 6.5.1.1, 6.5.1.3 | EKO11_0987 | -
MNXR55792_i: 2'-Deoxyinosine-5'-triphosphate pyrophosphohydrolase | dITP + H2O <-> H(+) + diphosphate(3-) + dIMP | intracellular | 3.6.1.-, 3.6.1.19 | EKO11_0774 | -
MNXR2843_i: GTP diphosphate-lyase (cyclizing; 3',5'-cyclic-GMP-forming) | diphosphate(3-) + 3',5'-cyclic GMP(1-) <-> GTP | intracellular | 4.6.1.1, 4.6.1.2 | EKO11_4553 | -
MNXR54985_i: 1-(5'-Phosphoribosyl)-5-amino-4-imidazolecarboxamide:pyrophosphate phosphoribosyltransferase | 5-phosphoribosyl diphosphate + 5-amino-4-imidazolecarboxyamide <-> diphosphate(3-) + 5-amino-1-(5-phospho-D-ribosyl)imidazole-4-carboxamide(2-) | intracellular | 2.4.2.7 | EKO11_3378 | -
MNXR515_i: 1-(5'-Phosphoribosyl)-5-amino-4-(N-succinocarboxamide)-imidazole AMP-lyase | (2S)-2-[5-amino-1-(5-O-phosphonato-beta-D-ribosyl)imidazole-4-carboxamido]succinate <-> 5-amino-1-(5-phospho-D-ribosyl)imidazole-4-carboxamide(2-) + fumarate(2-) | intracellular | 4.3.2.2 | EKO11_2703 or MetaCyc_GI1Q_2751_MONOMER | -
MNXR55757_i: ATP:GDP phosphotransferase | H(+) + GTP + ADP <-> ATP + GDP(2-) | intracellular | 2.7.4.6, 2.7.4.8 | EKO11_1215 or EKO11_1915 or EKO11_2099 or MetaCyc_GI1Q_1241_MONOMER | -
MNXR55786_i: GTP phosphohydrolase | H(+) + H2O + GTP <-> H(+) + GDP(2-) + phosphate | intracellular | 3.6.1.15, 3.6.1.3, 3.6.1.5, 3.6.5.-, 3.6.5.1, 3.6.5.2, 3.6.5.3, 3.6.5.4, 3.6.5.5, 3.6.5.6, 3.6.5.n1 | MetaCyc_GI1Q_1248_MONOMER or MetaCyc_GI1Q_4230_MONOMER | -
MNXR4425_i: 1-(5-Phosphoribosyl)-5-amino-4-carboxyimidazole:L-aspartate ligase (ADP-forming) | H(+) + (2S)-2-[5-amino-1-(5-O-phosphonato-beta-D-ribosyl)imidazole-4-carboxamido]succinate + ADP + phosphate <-> ATP + L-aspartate(1-) + 5-amino-1-(5-phosphonato-D-ribosyl)imidazole-4-carboxylate | intracellular | 6.3.2.6 | EKO11_1259 or MetaCyc_GI1Q_1285_MONOMER | -
MNXR591_i: 5-carboxyamino-1-(5-phospho-D-ribosyl)imidazole carboxymutase | 5-amino-1-(5-phosphonato-D-ribosyl)imidazole-4-carboxylate <-> 5-carboxylatoamino-1-(5-O-phosphonato-D-ribosyl)imidazole(3-) | intracellular | 5.4.99.18 | EKO11_3324 or MetaCyc_GI1Q_3389_MONOMER | -
MNXR883_i: ATP:ADP phosphatransferase | ATP + ADP <-> ATP + ADP | intracellular | 2.4.2.12, 2.7.4.6, 3.6.4.10 | EKO11_1215 or EKO11_1915 or EKO11_2099 | -
MNXR479_i: ATP:AMP phosphotransferase | AMP + ATP <-> 2 ADP | intracellular | 2.7.4.3 | EKO11_3373 or MetaCyc_GI1Q_3438_MONOMER | -
MNXR55766_i: ATP:IDP phosphotransferase | H(+) + ATP + IDP <-> ITP(3-) + ADP | intracellular | 2.7.4.6 | EKO11_1215 | -
MNXR8375_i: 5-hydroxyisourate amidohydrolase | H(+) + 5-hydroxy-2-oxo-4-ureido-2,5-dihydro-1H-imidazole-5-carboxylate <-> 5-hydroxyisouric acid + H2O | intracellular | 3.5.2.17 | EKO11_1806 or MetaCyc_GI1Q_1845_MONOMER | -
MNXR55609_i: guanosine 3'-diphosphate 5'-triphosphate 5'-phosphohydrolase | 2 H(+) + guanosine 3',5'-bis(diphosphate) + phosphate <-> H(+) + guanosine 3'-diphosphate 5'-triphosphate + H2O | intracellular | 3.6.1.11, 3.6.1.40 | EKO11_1232 or EKO11_4578 or MetaCyc_GI1Q_4682_MONOMER | -
MNXR55610_i: ATP:GTP 3'-diphosphotransferase | H(+) + AMP + guanosine 3'-diphosphate 5'-triphosphate <-> ATP + GTP | intracellular | 2.7.6.5 | EKO11_0984 or MetaCyc_GI1Q_1000_MONOMER | -
MNXR734_i: P1,P4-bis(5'-adenosyl)-tetraphosphate nucleotidebisphosphohydrolase | 2 H(+) + 2 ADP <-> P(1),P(4)-bis(5'-adenosyl) tetraphosphate(4-) + H2O | intracellular | 3.6.1.41 | EKO11_3863 | -
MNXR37_i: 2',3'-Cyclic GMP 3'-nucleotidohydrolase | H2O + 2',3'-cyclic GMP <-> H(+) + 3'-GMP | intracellular | 3.1.4.16 | EKO11_4095 | -
MNXR36_i: 2',3'-Cyclic AMP 3'-nucleotidohydrolase | H2O + 2',3'-cyclic AMP <-> H(+) + 3'-AMP | intracellular | 3.1.4.16 | EKO11_4095 | -
MNXR892_i: ATP phosphohydrolase | H2O + ATP <-> H(+) + ADP + phosphate | intracellular | 3.6.3.6 | EKO11_0987 or MetaCyc_GI1Q_549_MONOMER or MetaCyc_GI1Q_1670_MONOMER or MetaCyc_GI1Q_4087_MONOMER or MetaCyc_GI1Q_4709_MONOMER or MetaCyc_GI1Q_4645_MONOMER or MetaCyc_GI1Q_4258_MONOMER | -
MNXR55758_i: ATP:dIDP phosphotransferase | dIDP + ATP <-> dITP + ADP | intracellular | 2.7.4.6 | EKO11_1215 | -
MNXR486_i: ATP:adenosine 5'-phosphotransferase | H(+) + AMP + ADP <-> adenosine + ATP | intracellular | 2.7.1.20, 2.7.1.74 | EKO11_1025 or EKO11_1474 or EKO11_3367 or EKO11_3941 or EKO11_4041 | -
MNXR3880_i: Adenosine 5'-monophosphate phosphohydrolase | adenosine + phosphate <-> AMP + H2O | intracellular | 3.1.3.1, 3.1.3.2, 3.1.3.31, 3.1.3.5, 3.1.3.6, 3.6.1.11, 3.6.1.5, 3.6.1.9 | EKO11_1025 or EKO11_1474 or EKO11_3367 or EKO11_3941 or EKO11_4041 or MetaCyc_GI1Q_3432_MONOMER | -